One subsystem of OptFlux repository model iYL1228, a genome-scale metabolic model of Klebsiella pneumoniae subsp. pneumoniae MGH 78578: 2 reactions and 2 genes.

- Glyoxylate + H+ + NADH -> Glycolate + NAD+ in the cytoplasm. Glycolate dehydrogenase (NAD) (EC 1.1.1.26, 1.1.1.29, 1.1.1.79), encoded by KPN_01056 or KPN_03915.
- Glyoxylate + H+ + NADPH -> Glycolate + NADP+ in the cytoplasm. Glycolate dehydrogenase (NADP) (EC 1.1.1.79), encoded by KPN_01056 or KPN_03915.

Subsystem: Glyoxylate Metabolism